One subsystem of AGORA2 Escherichia coli O111 H8 str CVM9634, a genome-scale metabolic model of Escherichia coli O111 H8 str CVM9634, version 2.01: 10 reactions and 15 genes.

reaction | equation | compartment | EC | gene rule | PMID
Alanine Racemase | L-alanine <-> D-alanine | cytosol | 5.1.1.1 | 1165944.3.2402.peg or 1165944.3.2758.peg | -
D-alanine--D-alanine ligase (EC 6.3.2.4) | 2 D-alanine + ATP -> ADP + D-Alanyl-D-alanine + H+ + phosphate | cytosol | 6.3.2.4 | - | -
D-Amino acid dehydrogenase | D-alanine + FAD + H2O -> FADH2 + Ammonium + Pyruvate | cytosol | 1.4.99.1 | BC62_RS14470 | -
Argininosuccinate Lyase | N(omega)-(L-Arginino)succinate <-> L-arginine + Fumarate | cytosol | 4.3.2.1 | 1165944.3.2717_25.peg or 1165944.3.4028_26.peg | -
Argininosuccinate Synthase | L-aspartate + ATP + L-citrulline -> AMP + N(omega)-(L-Arginino)succinate + H+ + Diphosphate | cytosol | 6.3.4.5 | 1165944.3.2082_23.peg | -
Asparagine Synthase (Glutamine-Hydrolysing) | L-aspartate + ATP + L-glutamine + H2O -> AMP + L-asparagine + L-glutamate + H+ + Diphosphate | cytosol | 6.3.5.4 | 1165944.3.688_11.peg | -
L-Asparagine Amidohydrolase / Cyanoamino Acid Metabolism / Nitrogen Metabolism Ec:3.5.1.1 Ec:3.5.1.38 | L-asparagine + H2O -> L-aspartate + Ammonium | cytosol | 3.5.1.38 | 1165944.3.1961_15.peg or 1165944.3.390_16.peg | -
asparagine synthetase | L-aspartate + ATP + Ammonium -> AMP + L-asparagine + H+ + Diphosphate | cytosol | 6.3.1.1 | 1165944.3.4976.peg | -
L-aspartase | L-aspartate -> Fumarate + Ammonium | cytosol | 4.3.1.1 | BC62_RS24855 | -
Aspartate Transaminase | 2-Oxoglutarate + L-aspartate <-> L-glutamate + Oxaloacetate | cytosol | 2.6.1.1 | 1165944.3.4735.peg or 1165944.3.4736.peg or 1165944.3.5046.peg or 1165944.3.5242.peg | -

Genes: 1165944.3.2402.peg, 1165944.3.2758.peg, 1165944.3.2717_25.peg, 1165944.3.4028_26.peg, 1165944.3.2082_23.peg, 1165944.3.688_11.peg, 1165944.3.4976.peg, BC62_RS24855, 1165944.3.4735.peg, 1165944.3.4736.peg, 1165944.3.5046.peg, 1165944.3.5242.peg, BC62_RS14470, 1165944.3.1961_15.peg, 1165944.3.390_16.peg

Subsystem: Alanine and aspartate metabolism